Chlorocyclohexane and chlorobenzene degradation in Cronobacter sakazakii SP291
Subsystem of Path2Models BMID000000142139, a genome-scale metabolic model of Cronobacter sakazakii SP291. It holds 6 reactions and 1 gene.
The model assigns no subsystems; reactions are grouped by the KEGG pathway of their KEGG reaction, so a group may be only a fragment of its pathway. Arrows are two-way because the pipeline did not curate directions.

- H2O + trans-dienelactone <-> H(+) + maleylacetate in the intracellular. 4-carboxymethylenebut-2-en-4-olide lactonohydrolase (EC 3.1.1.45), encoded by CSSP291_17270.
- H2O + 4-carboxylatomethylenebut-2-en-4-olide <-> H(+) + maleylacetate in the intracellular. 4-Carboxymethylenebut-2-en-4-olide lactonohydrolase (EC 3.1.1.45), encoded by CSSP291_17270.
- H2O + 2,5-dichloro-trans-dienelactone <-> H(+) + 2,5-dichloro-4-oxohex-2-enedioate(2-) in the intracellular. 4-carboxymethylenebut-2-en-4-olide lactonohydrolase (EC 3.1.1.45), encoded by CSSP291_17270.
- H2O + cis-2-chloro-4-carboxylatomethylenebut-2-en-1,4-olide <-> H(+) + 2-chloromaleylacetate in the intracellular. R05511 (EC 3.1.1.45), encoded by CSSP291_17270.
- H2O + protoanemonin <-> H(+) + cis-Acetylacrylate in the intracellular. Protoanemonin lactonohydrolase (EC 3.1.1.45), encoded by CSSP291_17270.
- H2O + 2,3,5-Trichlorodienelactone <-> H(+) + 2,3,5-trichloromaleylacetic acid in the intracellular. 2,3,5-trichlorodienelactone lactonohydrolase (EC 3.1.1.45), encoded by CSSP291_17270.